One subsystem of AGORA 1.03 Alcaligenes faecalis subsp. faecalis NBRC 13111, a genome-scale metabolic model of Alcaligenes faecalis subsp. faecalis NBRC 13111: 8 reactions and 10 genes.

1. Sulfate adenyltransferase, EC 2.7.7.4
   ATP + GTP + H2O + sulfate → 5-adenylyl sulfate(2-) + GDP + phosphate + Diphosphate  (cytosol)
   Genes: g.239717.CDS.3423 and g.239717.CDS.3046

2. AMP,sulfite:(FAD) oxidoreductase
   AMP + FAD + 2 H+ + Sulfite ⇌ 5-adenylyl sulfate(2-) + FADH2  (cytosol)

3. Taurine dioxygenase, EC 1.14.11.17
   2-Oxoglutarate + O2 + Taurine → Aminoacetaldehyde + CO2 + H+ + Sulfite + Succinate  (cytosol)
   Genes: g.239717.CDS.90

4. sulfite reductase (NADPH2)
   5 H+ + 3 NADPH + Sulfite → 3 H2O + Hydrogen sulfide + 3 NADP+  (cytosol)

5. Thiosulfate thiol sulfurtransferase
   2 Reduced glutathione + thiosulfate(2-) ⇌ Oxidized glutathione + Hydrogen sulfide + Sulfite  (cytosol)
   Genes: g.239717.CDS.984 or g.239717.CDS.3692

6. FMN-dependent monooxygenase taurine
   Reduced FMN + O2 + Taurine → Aminoacetaldehyde + FMN + H2O + H+ + Sulfite  (cytosol)
   Genes: g.239717.CDS.1443

7. AMP,sulfite:thioredoxin-disulfide oxidoreductase(adenosine-5-phosphosulfate-forming)
   H2O + Phosphoadenosine phosphosulfate + Reduced thioredoxin → AMP + 2 H+ + phosphate + Sulfite + Oxidized thioredoxin  (cytosol)
   Genes: g.239717.CDS.3677 and g.239717.CDS.3677

8. Thioredoxin reductase (EC 1.8.1.9)
   H+ + NADPH + Oxidized thioredoxin ⇌ NADP+ + Reduced thioredoxin  (cytosol)
   Genes: g.239717.CDS.3120 or g.239717.CDS.3626 or g.239717.CDS.768

Subsystem: Sulfur metabolism